One subsystem of Path2Models BMID000000140614, a genome-scale metabolic model of Lactobacillus brevis (strain ATCC 367 / JCM 1170): 2 reactions and 5 genes.
The model assigns no subsystems; reactions are grouped by the KEGG pathway of their KEGG reaction, so a group may be only a fragment of its pathway. Arrows are two-way because the pipeline did not curate directions.

1. 2-phenylacetamide amidohydrolase, EC 3.5.1.4
   H(+) + H2O + 2-phenylacetamide <-> H(+) + NH4(+) + phenylacetate  (intracellular)
   Genes: LVIS_1426

2. R05551, EC 3.5.1.4, 3.5.1.49
   H2O + acrylamide <-> acrylate + NH4(+)  (intracellular)
   Genes: LVIS_1426 or MetaCyc_GJ8S_241_MONOMER or MetaCyc_GJ8S_921_MONOMER or MetaCyc_GJ8S_1426_MONOMER or MetaCyc_GJ8S_1914_MONOMER

Subsystem: Styrene degradation